Boundary conditions - essential amino acids in Homo sapiens
Subsystem of S1SBMLmodel (MolecularBioinformatics/NAD-GSMM), a genome-scale metabolic model of Homo sapiens. It holds 9 reactions.

Boundary reactions, unknownCompartment1, enters the system: L-Histidine; L-Isoleucine; L-Leucine; L-Lysine; L-Methionine; L-Phenylalanine; L-Threonine; L-Tryptophan; L-Valine.